# Phosphatidylcholine Biosynthesis PC(18:0/18:0) (SMP0014366, PW015237)

Organism: Homo sapiens
Category: Metabolite Pathway / Metabolic

## Description
Phosphatidylcholines (PC) are a class of phospholipids that incorporate a phosphocholine headgroup into a diacylglycerol backbone. They are the most abundant phospholipid in eukaryotic cell membranes and has both structural and signalling roles. In eukaryotes, there exist two phosphatidylcholine biosynthesis pathways: the Kennedy pathway and the methylation pathway. The Kennedy pathway begins with the direct phosphorylation of free choline into phosphocholine followed by conversion into CDP-choline and subsequently phosphatidylcholine. It is the major synthesis route in animals. The methylation pathway involves the 3 successive methylations of phosphatidylethanolamine to form phosphatidylcholine. The first reaction of the Kennedy pathway involves the cytosol-localized enzyme choline/ethanolamine kinase catalyzing the conversion of choline into phosphocholine. Second, choline-phosphate cytidylyltransferase, localized to the endoplasmic reticulum membrane, catalyzes the conversion of phosphocholine to CDP-choline. Last, choline/ethanolaminephosphotransferase catalyzes phosphatidylcholine biosynthesis from CDP-choline. It requires either magnesium or manganese ions as cofactors. A parallel Kennedy pathway forms phosphatidylethanolamine from ethanolamine - the only difference being a different enzyme, ethanolamine-phosphate cytidylyltransferase, catalyzing the second step. Phosphatidylethanolamine is also synthesized from phosphatidylserine in the mitochondrial membrane by phosphatidylserine decarboxylase. Phosphatidylethanolamine funnels into the methylation pathway in which phosphatidylethanolamine N-methyltransferase (PEMT) then catalyzes three sequential N-methylation steps to convert phosphatidylethanolamine to phosphatidylcholine. PEMT uses S-adenosyl-L-methionine as a methyl donor.

## Proteins
Phosphatidylethanolamine N-methyltransferase (PEMT, Q9UBM1); Phosphatidylserine decarboxylase proenzyme (PISD, Q9UG56); Ethanolamine-phosphate cytidylyltransferase (PCYT2, Q99447); Choline/ethanolaminephosphotransferase 1 (CEPT1, Q9Y6K0); Choline kinase alpha (CHKA, P35790); Choline-phosphate cytidylyltransferase A (PCYT1A, P49585)

## Metabolites
Adenosine diphosphate; Adenosine triphosphate; CDP-Choline; CDP-Ethanolamine; Carbon dioxide; Choline; Cytidine monophosphate; Cytidine triphosphate; DG(18:0/18:0/0:0); Ethanolamine; Hydrogen Ion; O-Phosphoethanolamine; PC(18:0/18:0); PE(18:0/18:0); PE-NMe(18:0/18:0); PE-NMe2(18:0/18:0); PS(18:0/18:0); Phosphorylcholine; Pyrophosphate; S-Adenosylhomocysteine; S-Adenosylmethionine

## Steps
1. Ethanolamine + Adenosine triphosphate => Adenosine diphosphate + Hydrogen Ion + O-Phosphoethanolamine; catalyst: Choline kinase alpha (CHKA); EC 2.7.1.82
2. Cytidine triphosphate + O-Phosphoethanolamine => CDP-Ethanolamine + Pyrophosphate; catalyst: Ethanolamine-phosphate cytidylyltransferase (PCYT2); EC 2.7.7.14
3. CDP-Ethanolamine + DG(18:0/18:0/0:0) => Cytidine monophosphate + PE(18:0/18:0); catalyst: Choline/ethanolaminephosphotransferase 1 (CEPT1)
4. PE(18:0/18:0) + S-Adenosylmethionine => S-Adenosylhomocysteine + PE-NMe(18:0/18:0); catalyst: Phosphatidylethanolamine N-methyltransferase (PEMT)
5. PE-NMe(18:0/18:0) + S-Adenosylmethionine => S-Adenosylhomocysteine + PE-NMe2(18:0/18:0); catalyst: Phosphatidylethanolamine N-methyltransferase (PEMT); EC 2.1.1.71
6. PE-NMe2(18:0/18:0) + S-Adenosylmethionine => S-Adenosylhomocysteine + PC(18:0/18:0); catalyst: Phosphatidylethanolamine N-methyltransferase (PEMT); EC 2.1.1.71
7. Choline + Adenosine triphosphate => Adenosine diphosphate + Phosphorylcholine; catalyst: Choline kinase alpha (CHKA)
8. Cytidine triphosphate + Phosphorylcholine => CDP-Choline + Pyrophosphate; catalyst: Choline-phosphate cytidylyltransferase A (PCYT1A); EC 2.7.7.15
9. DG(18:0/18:0/0:0) + CDP-Choline => Cytidine monophosphate + Hydrogen Ion + PC(18:0/18:0); catalyst: Choline/ethanolaminephosphotransferase 1 (CEPT1)
10. PS(18:0/18:0) => PE(18:0/18:0) + Carbon dioxide; catalyst: Phosphatidylserine decarboxylase proenzyme (PISD)

## References
PMID 19915674, PMID 22791820, PMID 10893425, PMID 24387990, PMID 24387991, PMID 7918629, PMID 9083101, PMID 14702039